# Cardiolipin Biosynthesis CL(18:2(9Z,12Z)/18:2(9Z,12Z)/20:3(11Z,14Z,17Z)/18:2(9Z,12Z)) (SMP0657625)

Organism: Rattus norvegicus
Category: Metabolite Pathway / Metabolic
Propagated by homology from SMP

## Description
Cardiolipin (CL) is an important component of the inner mitochondrial membrane where it constitutes about 20% of the total lipid composition. It is essential for the optimal function of numerous enzymes that are involved in mitochondrial energy metabolism (Wikipedia). Cardiolipin biosynthesis occurs mainly in the mitochondria, but there also exists an alternative synthesis route for CDP-diacylglycerol that takes place in the endoplasmic reticulum. This second route may supplement this pathway. All membrane-localized enzymes are coloured dark green in the image. First, dihydroxyacetone phosphate (or glycerone phosphate) from glycolysis is used by the cytosolic enzyme glycerol-3-phosphate dehydrogenase [NAD(+)] to synthesize sn-glycerol 3-phosphate. Second, the mitochondrial outer membrane enzyme glycerol-3-phosphate acyltransferase esterifies an acyl-group to the sn-1 position of sn-glycerol 3-phosphate to form 1-acyl-sn-glycerol 3-phosphate (lysophosphatidic acid or LPA). Third, the enzyme 1-acyl-sn-glycerol-3-phosphate acyltransferase converts LPA into phosphatidic acid (PA or 1,2-diacyl-sn-glycerol 3-phosphate) by esterifying an acyl-group to the sn-2 position of the glycerol backbone. PA is then transferred to the inner mitochondrial membrane to continue cardiolipin synthesis. Fourth, magnesium-dependent phosphatidate cytidylyltransferase catalyzes the conversion of PA into CDP-diacylglycerol. Fifth, CDP-diacylglycerol--glycerol-3-phosphate 3-phosphatidyltransferase synthesizes phosphatidylglycerophosphate (PGP). Sixth, phosphatidylglycerophosphatase and protein-tyrosine phosphatase dephosphorylates PGP to form phosphatidylglycerol (PG). Last, cardiolipin synthase catalyzes the synthesis of cardiolipin by transferring a phosphatidyl group from a second CDP-diacylglycerol to PG. It requires a divalent metal cation cofactor.

## References
PMID 15057822, PMID 22673903, PMID 15489334, PMID 15632090